One subsystem of Lactobacillus plantarum strain RI-514 (Tjmoutinho/Lactobacillus), a genome-scale metabolic model of Lactiplantibacillus plantarum: 5 reactions and 4 genes.
The model file names no subsystems; reactions are grouped by the subsystem or pathway that their identifiers have in BiGG, VMH, KEGG or MetaCyc, so a group may be only a fragment of its pathway.

reaction | equation | compartment | EC | gene rule | PMID
beta-D-Galactosyl-1,4-beta-D-glucosylceramide galactohydrolase | H2O + LacCer ⇌ Galactose + Glucocerebroside | cytosol | 3.2.1.23 | 1590_._383_._peg_._963 | -
beta-D-Galactosyl-1,4-beta-D-glucosylceramide galactohydrolase | H2O + LacCer ⇌ beta D-Galactose + Glucocerebroside | cytosol | 3.2.1.23 | 1590_._383_._peg_._963 | -
Sphingomyelin cholinephosphohydrolase | H2O + Sphingomyelin ⇌ H+ + Ceramide + Phosphocholine | cytosol | 3.1.4.12 | 1590_._383_._peg_._2351 | -
Acylneuraminyl hydrolase | Neu5Ac + Cerebroside ⇌ H2O + GM4 | cytosol | 3.2.1.18 | 1590_._383_._peg_._2602 | -
CDPcholine:sphingosine cholinephosphotransferase | CDPcholine + Sphingoid ⇌ CMP + H+ + Sphingosyl-phosphocholine | cytosol | 2.7.8.10 | 1590_._383_._peg_._797 | -

Subsystem: Sphingolipid metabolism